# De Novo Triacylglycerol Biosynthesis TG(10:0/i-14:0/i-14:0) (SMP0032139, PW033038)

Organism: Homo sapiens
Category: Metabolic

## Summary
A triglyceride (TG, triacylglycerol, TAG, or triacylglyceride) is an ester derived from glycerol and three fatty acids. Triglycerides are the main constituents of body fat in humans and other animals, as well as vegetable fat. They are also present in the blood to enable the bidirectional transference of adipose fat and blood glucose from the liver, and are a major component of human skin oils. (Wikipedia) De novo biosynthesis of triglycerides is also known as the phosphatidic acid pathway, and it is mainly associated with the liver and adipose tissue. All membrane-localized enzymes are coloured dark green in the image. First, dihydroxyacetone phosphate (or glycerone phosphate) from glycolysis is used by the cytosolic enzyme glycerol-3-phosphate dehydrogenase [NAD(+)] to synthesize sn-glycerol 3-phosphate. Second, the mitochondrial outer membrane enzyme glycerol-3-phosphate acyltransferase esterifies an acyl-group to the sn-1 position of sn-glycerol 3-phosphate to form 1-acyl-sn-glycerol 3-phosphate (lysophosphatidic acid or LPA). The next three steps are localized to the endoplasmic reticulum membrane. The enzyme 1-acyl-sn-glycerol-3-phosphate acyltransferase converts LPA into phosphatidic acid (1,2-diacyl-sn-glycerol 3-phosphate) by esterifying an acyl-group to the sn-2 position of the glycerol backbone. Next, magnesium-dependent phosphatidate phosphatase catalyzes the conversion of phosphatidic acid into diacylglycerol. Last, the enzyme diacylglycerol O-acyltransferase synthesizes triacylglycerol from diacylglycerol and a fatty acyl-CoA.

## Proteins
Glycerol-3-phosphate acyltransferase 1, mitochondrial (GPAM, Q9HCL2); Glycerol-3-phosphate dehydrogenase [NAD(+)], cytoplasmic (GPD1, P21695); 1-acyl-sn-glycerol-3-phosphate acyltransferase alpha (AGPAT1, Q99943); Diacylglycerol O-acyltransferase 1 (DGAT1, O75907); Phosphatidate phosphatase LPIN1 (LPIN1, Q14693)

## Metabolites
Coenzyme A; DG(10:0/i-14:0/0:0); Decanoyl-CoA; Dihydroxyacetone phosphate; Glycerol 3-phosphate; Hydrogen Ion; Isotetradecanoyl-CoA; LPA(10:0/0:0); NAD; NADH; PA(10:0/i-14:0); Phosphate; TG(10:0/i-14:0/i-14:0); Water

## Reactions
1. NADH + Dihydroxyacetone phosphate + Hydrogen Ion => NAD + Glycerol 3-phosphate; catalysed by Glycerol-3-phosphate dehydrogenase [NAD(+)], cytoplasmic (GPD1)
2. Decanoyl-CoA + Glycerol 3-phosphate => Coenzyme A + LPA(10:0/0:0); catalysed by Glycerol-3-phosphate acyltransferase 1, mitochondrial (GPAM)
3. LPA(10:0/0:0) + Isotetradecanoyl-CoA => Coenzyme A + PA(10:0/i-14:0); catalysed by 1-acyl-sn-glycerol-3-phosphate acyltransferase alpha (AGPAT1)
4. Water + PA(10:0/i-14:0) => DG(10:0/i-14:0/0:0) + Phosphate; catalysed by Phosphatidate phosphatase LPIN1 (LPIN1)
5. DG(10:0/i-14:0/0:0) + Isotetradecanoyl-CoA => Coenzyme A + TG(10:0/i-14:0/i-14:0); catalysed by Diacylglycerol O-acyltransferase 1 (DGAT1)

## Linked pathways
Glycolysis via Dihydroxyacetone phosphate

## References
PMID 18238778, PMID 21873652, PMID 16214399, PMID 8944226, PMID 24549054, PMID 7772607, PMID 14702039, PMID 17974005